Nucleotide interconversion in Bacillus mojavensis RO-H-1 = KCTC3706
Subsystem of AGORA 1.03 Bacillus mojavensis RO-H-1 = KCTC3706, a genome-scale metabolic model of Bacillus mojavensis RO-H-1 = KCTC3706. It holds 70 reactions and 46 genes.

1. 2,3-Cyclic UMP 3-nucleotidohydrolase (23PDE2)
   2,3-cyclic UMP(1-) + Water → 3-UMP(2-) + proton  (cytosol)
   Genes: g.206745.CDS.2255

2. 2,3-Cyclic CMP 3-nucleotidohydrolase (23PDE4)
   2,3-Cyclic CMP + Water → 3-cmp + proton  (cytosol)
   Genes: g.206745.CDS.2255

3. 2,3-Cyclic AMP 3-nucleotidohydrolase (23PDE7)
   2,3-Cyclic AMP + Water → 3-AMP(2-) + proton  (cytosol)
   Genes: g.206745.CDS.2255

4. 2,3-Cyclic GMP 3-nucleotidohydrolase (23PDE9)
   2,3-Cyclic GMP + Water → 3-GMP + proton  (cytosol)
   Genes: g.206745.CDS.2255

5. deoxycytidine kinase (ADAD)
   ATP + Deoxycytidine ⇌ ADP + dCMP + proton  (cytosol)

6. Cytidylate Kinase (dCMP) (CYTK2), EC 2.7.4.13, 2.7.4.14, 2.7.4.25
   ATP + dCMP ⇌ ADP + dCDP  (cytosol)
   Genes: g.206745.CDS.2896

7. adenylate kinase (dCTP) (ADK8)
   AMP + dCTP ⇌ ADP + dCDP  (cytosol)
   Genes: 1051501.3.peg.1410

8. Nucleoside-Diphosphate Kinase (ATP:dCDP) (NDPK7), EC 2.7.4.6
   ATP + dCDP ⇌ ADP + dCTP  (cytosol)
   Genes: g.206745.CDS.2788

9. Adenylate Kinase (ADK1), EC 2.7.4.3
   AMP + ATP ⇌ 2 ADP  (cytosol)
   Genes: 1051501.3.peg.1410

10. Adentylate Kinase (GTP) (ADK3), EC 2.7.4.10, 2.7.4.4
   AMP + GTP ⇌ ADP + GDP  (cytosol)
   Genes: 1051501.3.peg.1410

11. Adenylate Cyclase (ADNCYC), EC 4.6.1.1
   ATP → 3,5-cyclic AMP(1-) + Diphosphate  (cytosol)
   Genes: g.206745.CDS.1411 or g.206745.CDS.1411

12. ADPribose Diphosphatase (ADPRDP), EC 3.6.1.13
   ADPribose + Water → AMP + 2 proton + alpha-D-Ribose 5-phosphate  (cytosol)
   Genes: g.206745.CDS.2372

13. Adenylyl-Selenate Kinase (ADSELK), EC 2.7.1.25
   Adenylylselenate + ATP → 3-Phosphoadenylylselenate + ADP + proton  (cytosol)
   Genes: 1051501.3.peg.2420 or 1051501.3.peg.2995

14. 3, 5-Bisphosphate Nucleotidase (BPNT), EC 3.1.3.7, 3.1.3.97
   Water + adenosine 3,5-bismonophosphate(4-) → AMP + hydrogenphosphate  (cytosol)

15. ATPcytidine 5-Phosphotransferase (CYTDK1), EC 2.7.1.213, 2.7.1.48
   ATP + Cytidine → ADP + CMP + proton  (cytosol)
   Genes: g.206745.CDS.3294

16. cytidine kinase (GTP) (CYTDK2), EC 2.7.1.213, 2.7.1.48
   Cytidine + GTP → CMP + GDP + proton  (cytosol)
   Genes: g.206745.CDS.3294

17. Cytidylate Kinase (CMP) (CYTK1), EC 2.7.4.14, 2.7.4.25
   ATP + CMP ⇌ ADP + CDP  (cytosol)
   Genes: g.206745.CDS.2896

18. adenylate kinase (CTP) (ADK5)
   AMP + CTP ⇌ ADP + CDP  (cytosol)
   Genes: 1051501.3.peg.1410

19. Nucleoside-Diphosphate Kinase (ATP:CDP) (NDPK3), EC 2.7.4.6
   ATP + CDP ⇌ ADP + CTP  (cytosol)
   Genes: g.206745.CDS.2788

20. Ribonucleoside-Diphosphate Reductase (CDP) (RNDR3), EC 1.17.4.1
   CDP + Reduced thioredoxin → dCDP + Water + Oxidized thioredoxin  (cytosol)
   Genes: g.206745.CDS.1453 and g.206745.CDS.1603 and g.206745.CDS.1984

21. Deoxyuridine Kinase (ATP:Deoxyuridine) (DURIK1), EC 2.7.1.145, 2.7.1.21
   ATP + Deoxyuridine → ADP + dUMP + proton  (cytosol)
   Genes: g.206745.CDS.2183

22. Thymidylate Synthase (TMDS), EC 2.1.1.45
   dUMP + 5,10-Methylenetetrahydrofolate → 7,8-Dihydrofolate + dTMP  (cytosol)
   Genes: g.206745.CDS.2951

23. DTMP Kinase (DTMPK), EC 2.7.4.12, 2.7.4.13, 2.7.4.9
   ATP + dTMP → ADP + dTDP  (cytosol)
   Genes: g.206745.CDS.1674 or g.206745.CDS.241 or g.206745.CDS.1399

24. adenylate kinase (dTTP) (ADK10)
   AMP + dTTP ⇌ ADP + dTDP  (cytosol)
   Genes: 1051501.3.peg.1410

25. Nucleoside-Diphosphate Kinase (ATP:dTDP) (NDPK4), EC 2.7.4.6
   ATP + dTDP ⇌ ADP + dTTP  (cytosol)
   Genes: g.206745.CDS.2788

26. ATP:dUMP Phosphotransferase (URIDK3)
   ATP + dUMP ⇌ ADP + dUDP  (cytosol)
   Genes: g.206745.CDS.1559 or g.206745.CDS.1709

27. adenylate kinase (dUTP) (ADK11)
   AMP + dUTP ⇌ ADP + dUDP  (cytosol)
   Genes: 1051501.3.peg.1410

28. Nucleoside-Diphosphate Kinase (ATP:dUDP) (NDPK6), EC 2.7.4.6
   ATP + dUDP ⇌ ADP + dUTP  (cytosol)
   Genes: g.206745.CDS.2788

29. Deoxyuridine Phosphorylase (DURIPP), EC 2.4.2.1, 2.4.2.2, 2.4.2.3
   Deoxyuridine + hydrogenphosphate ⇌ 2-Deoxy-D-ribose 1-phosphate + uracil  (cytosol)
   Genes: (g.206745.CDS.2935 or g.206745.CDS.2406 or g.206745.CDS.3136) or g.206745.CDS.2512

30. Nucleoside-Diphosphate Kinase (ATP:GDP) (NDPK1), EC 2.7.4.6
   ATP + GDP ⇌ ADP + GTP  (cytosol)
   Genes: g.206745.CDS.2788

31. Nucleoside-Diphosphate Kinase (ATP:UDP) (NDPK2), EC 2.7.4.6
   ATP + UDP ⇌ ADP + UTP  (cytosol)
   Genes: 1051501.3.peg.3632

32. CTP Synthase (NH3) (CTPS1), EC 6.3.4.2
   ATP + Ammonium + UTP → ADP + CTP + 2 proton + hydrogenphosphate  (cytosol)
   Genes: g.206745.CDS.2193 or g.206745.CDS.3687

33. UTPcytidine 5-phosphotransferase (CYTDK4)
   Cytidine + UTP → CMP + proton + UDP  (cytosol)
   Genes: g.206745.CDS.3294

34. Uridine triphosphate:AMP phosphotransferase (UTPATPT)
   AMP + UTP ⇌ ADP + UDP  (cytosol)
   Genes: 1051501.3.peg.1410

35. 5-Nucleotidase (AMP) (NTD7), EC 3.1.3.5
   AMP + Water → Adenosine + hydrogenphosphate  (cytosol)
   Genes: g.206745.CDS.833 or g.206745.CDS.2255

36. Adenosine Kinase (ADNK1), EC 2.7.1.20, 2.7.1.74
   Adenosine + ATP → ADP + AMP + proton  (cytosol)
   Genes: g.206745.CDS.3347

37. Purine-Nucleoside Phosphorylase (Adenosine) (PUNP1), EC 2.4.2.1
   Adenosine + hydrogenphosphate ⇌ Adenine + alpha-D-Ribose 1-phosphate  (cytosol)
   Genes: g.206745.CDS.2935 or g.206745.CDS.3136 or g.206745.CDS.2406

38. adenine deaminase (ADD), EC 3.5.4.2
   Adenine + Water + proton → Hypoxanthine + Ammonium  (cytosol)
   Genes: g.206745.CDS.10 or g.206745.CDS.1391

39. hypoxanthine dehydrogenase (HXAND), EC 1.17.1.4
   Water + Hypoxanthine + Nicotinamide adenine dinucleotide → proton + Nicotinamide adenine dinucleotide - reduced + Xanthine  (cytosol)
   Genes: g.206745.CDS.168 or g.206745.CDS.50 or g.206745.CDS.346

40. Purine-Nucleoside Phosphorylase (Xanthosine) (PUNP7), EC 2.4.2.-, 2.4.2.1
   hydrogenphosphate + xanthosine ⇌ alpha-D-Ribose 1-phosphate + Xanthine  (cytosol)
   Genes: g.206745.CDS.2406 or g.206745.CDS.3136 or g.206745.CDS.2935

41. Ribonucleoside-Diphosphate Reductase (ADP) (RNDR1), EC 1.17.4.1
   ADP + Reduced thioredoxin → dADP + Water + Oxidized thioredoxin  (cytosol)
   Genes: g.206745.CDS.1453 and g.206745.CDS.1603 and g.206745.CDS.1984

42. adenylate kinase (dATP) (ADK7)
   AMP + dATP ⇌ ADP + dADP  (cytosol)
   Genes: 1051501.3.peg.1410

43. guanylate kinase (GMPdATP) (GK2), EC 2.7.4.8
   dATP + GMP ⇌ dADP + GDP  (cytosol)
   Genes: g.206745.CDS.1709

44. Nucleoside-Diphosphate Kinase (ATP:dADP) (NDPK8), EC 2.7.4.6
   ATP + dADP ⇌ ADP + dATP  (cytosol)
   Genes: g.206745.CDS.2788

45. ATP:AMP Phosphotransferase Ec:2.7.4.11 (r0345)
   ATP + dAMP(2-) ⇌ ADP + dADP  (cytosol)
   Genes: g.206745.CDS.138

46. Ribonucleoside-Diphosphate Reductase (GDP) (RNDR2), EC 1.17.4.1
   GDP + Reduced thioredoxin → dGDP + Water + Oxidized thioredoxin  (cytosol)
   Genes: g.206745.CDS.1984 and g.206745.CDS.1603 and g.206745.CDS.1453

47. adenylate kinase (dGTP) (ADK9)
   AMP + dGTP ⇌ ADP + dGDP  (cytosol)
   Genes: 1051501.3.peg.1410

48. Deoxyguanylate Kinase (dGMP:ATP) (DGK1), EC 2.7.4.12, 2.7.4.13, 2.7.4.8
   ATP + dGMP ⇌ ADP + dGDP  (cytosol)
   Genes: g.206745.CDS.1709 or g.206745.CDS.1709

49. Nucleoside-Diphosphate Kinase (ATP:dGDP) (NDPK5), EC 2.7.4.6
   ATP + dGDP ⇌ ADP + dGTP  (cytosol)
   Genes: g.206745.CDS.2788

50. Nucleoside triphosphate tripolyhydrolase (NTPTP1), EC 3.1.5.1
   dGTP + Water → Deoxyguanosine + triphosphate(5-)  (cytosol)
   Genes: g.206745.CDS.2756 or g.206745.CDS.4145

51. ATP:Deoxyguanosine 5-Phosphotransferase (r0456)
   ATP + Deoxyguanosine → ADP + dGMP + proton  (cytosol)
   Genes: ((g.206745.CDS.813 or g.206745.CDS.644) and (g.206745.CDS.813 or g.206745.CDS.644)) or (g.206745.CDS.813 or g.206745.CDS.644)

52. 5-Nucleotidase (dGMP) (NTD8), EC 3.1.3.5, 3.1.3.89
   dGMP + Water → Deoxyguanosine + hydrogenphosphate  (cytosol)
   Genes: g.206745.CDS.833 or g.206745.CDS.2255

53. adenylate kinase (Inorganic triphosphate) (ADK2), EC 2.7.4.3
   AMP + triphosphate(5-) ⇌ ADP + Diphosphate  (cytosol)
   Genes: g.206745.CDS.138

54. Ribonucleoside-Diphosphate Reductase (UDP) (RNDR4), EC 1.17.4.1
   Reduced thioredoxin + UDP → dUDP + Water + Oxidized thioredoxin  (cytosol)
   Genes: g.206745.CDS.1984 and g.206745.CDS.1603 and g.206745.CDS.1453

55. Sulfate Adenylyltransferase (SADT), EC 2.7.7.4
   ATP + proton + sulfate → 5-adenylyl sulfate(2-) + Diphosphate  (cytosol)
   Genes: g.206745.CDS.1637 or g.206745.CDS.1583

56. Adenylyl-Sulfate Kinase (ADSK), EC 2.7.1.25
   5-adenylyl sulfate(2-) + ATP → ADP + proton + Phosphoadenosine phosphosulfate  (cytosol)
   Genes: 1051501.3.peg.2420 or 1051501.3.peg.2995

57. Thymidine Kinase (ATP:Thymidine) (TMDK1), EC 2.7.1.145, 2.7.1.21
   ATP + Thymidine → ADP + dTMP + proton  (cytosol)
   Genes: g.206745.CDS.2183

58. UMP Kinase (UMPK), EC 2.7.4.14, 2.7.4.22, 2.7.4.4
   ATP + UMP ⇌ ADP + UDP  (cytosol)
   Genes: 1051501.3.peg.3100

59. Adenylosuccinate Synthase (ADSS), EC 6.3.4.4
   L-aspartate(1-) + GTP + IMP → N6-(1,2-Dicarboxyethyl)-AMP + GDP + 2 proton + hydrogenphosphate  (cytosol)
   Genes: 1051501.3.peg.1193

60. ITPcytidine 5-phosphotransferase (CYTDK3)
   Cytidine + ITP(3-) → CMP + proton + IDP(3-)  (cytosol)
   Genes: g.206745.CDS.2896

61. Nucleoside-Diphosphate Kinase (ATP:IDP) (NDPK9), EC 2.7.4.6
   ATP + IDP(3-) ⇌ ADP + ITP(3-)  (cytosol)
   Genes: g.206745.CDS.2788

62. Deoxyadenosine Kinase (DADNK), EC 2.7.1.145, 2.7.1.74, 2.7.1.76
   ATP + 2-deoxyadenosine → ADP + dAMP(2-) + proton  (cytosol)
   Genes: (g.206745.CDS.813 or g.206745.CDS.644) and (g.206745.CDS.644 or g.206745.CDS.813)

63. 5-Nucleotidase (dAMP) (NTD6), EC 3.1.3.5, 3.1.3.89
   dAMP(2-) + Water → 2-deoxyadenosine + hydrogenphosphate  (cytosol)
   Genes: g.206745.CDS.2255 or g.206745.CDS.833

64. Guanylate Kinase (GMP:ATP) (GK1), EC 2.7.4.8
   ATP + GMP ⇌ ADP + GDP  (cytosol)
   Genes: g.206745.CDS.1709 or g.206745.CDS.1709

65. GMP Reductase (GMPR), EC 1.7.1.7
   GMP + 2 proton + Nicotinamide adenine dinucleotide phosphate - reduced → IMP + Nicotinamide adenine dinucleotide phosphate + Ammonium  (cytosol)
   Genes: g.206745.CDS.831

66. IMP Dehydrogenase (IMPD), EC 1.1.1.205
   Water + IMP + Nicotinamide adenine dinucleotide → proton + Nicotinamide adenine dinucleotide - reduced + Xanthosine 5-phosphate  (cytosol)
   Genes: 1051501.3.peg.1341

67. GMP Synthase (GMPS2), EC 6.3.5.2
   ATP + L-glutamine + Water + Xanthosine 5-phosphate → AMP + L-glutamate(1-) + GMP + 2 proton + Diphosphate  (cytosol)
   Genes: 1051501.3.peg.1910

68. 5-Nucleotidase (GMP) (NTD9), EC 3.1.3.5
   GMP + Water → Guanosine + hydrogenphosphate  (cytosol)
   Genes: g.206745.CDS.833 or g.206745.CDS.2255

69. Guanosine Aminohydrolase (r1384), EC 3.5.4.15
   Guanosine + Water + proton ⇌ Ammonium + xanthosine  (cytosol)
   Genes: g.206745.CDS.125

70. 5-Nucleotidase (XMP) (NTD10), EC 3.1.3.5
   Water + Xanthosine 5-phosphate → hydrogenphosphate + xanthosine  (cytosol)
   Genes: g.206745.CDS.833 or g.206745.CDS.2255